One subsystem of filtered-Reactions.tbl (DriesClose/Validation-PaRMMoSaHN), a genome-scale metabolic model of an organism or community that the file does not name: 5 reactions and 5 genes.

1. 5-aminolevulinate hydro-lyase (adding 5-aminolevulinate and cyclizing; porphobilinogen-forming), EC 4.2.1.24
   2 5-Aminolevulinate -> 2 H2O + H+ + Porphobilinogen  (cytosol)
   Genes: BCPNCO_00555

2. porphobilinogen:(4-[2-carboxyethyl]-3-[carboxymethyl]pyrrol-2-yl)methyltransferase (hydrolysing), EC 2.5.1.61, 4.3.1.8
   H2O + 4 Porphobilinogen -> 4 NH3 + Hydroxymethylbilane  (cytosol)
   Genes: BCPNCO_00540

3. Hydroxymethylbilane hydro-lyase(cyclizing), EC 4.2.1.75
   Hydroxymethylbilane <-> H2O + UroporphyrinogenIII  (cytosol)
   Genes: BCPNCO_00545

4. (S)-4-Amino-5-oxopentanoate 4,5-aminomutase, EC 5.4.3.8
   5-Aminolevulinate <-> L-Glutamate1-semialdehyde  (cytosol)
   Genes: BCPNCO_00550

5. L-Glutamate:tRNA(Glu) ligase (AMP-forming), EC 6.1.1.17
   ATP + L-Glutamate + tRNA-Glu -> PPi + H+ + AMP + L-Glutamyl-tRNA-Glu  (cytosol)
   Genes: BCPNCO_05235

Genes: BCPNCO_00555, BCPNCO_00540, BCPNCO_00550, BCPNCO_00545, BCPNCO_05235

Subsystem: tetrapyrrole biosynthesis I (from glutamate)